One subsystem of Escherichia_coli_K12_SEED_model (ErlonMendes/Engenharia-Quimica-MATLAB), a genome-scale metabolic model of Escherichia coli K-12: 5 reactions and 5 genes.

1. Nicotinate-nucleotide:dimethylbenzimidazole, EC 2.4.2.21
   Nicotinate ribonucleotide + Dimethylbenzimidazole <-> H+ + Niacin + alpha-Ribazole 5'-phosphate  (cytosol)
   Genes: peg.1965

2. alpha-ribazole 5-phosphate phosphatase, EC 3.1.3.73
   H2O + alpha-Ribazole 5'-phosphate -> Phosphate + H+ + alpha-Ribazole  (cytosol)
   Genes: peg.639

3. Adenosylcobalamin 5'-phosphate synthase, EC 2.7.8.26
   alpha-Ribazole + Adenosylcobinamide-GDP <-> GMP + Calomide  (cytosol)
   Genes: peg.1966

4. ATP:cob(I)yrinic acid-a,c-diamide Cobeta-adenosyltransferase, EC 2.5.1.17
   ATP + Cob(I)yrinate diamide <-> Triphosphate + Adenosyl cobyrinate diamide  (cytosol)
   Genes: peg.1257

5. Adenosyl cobinamide phosphate guanyltransferase, EC 2.7.7.62
   GTP + H+ + Adenosyl cobinamide phosphate <-> PPi + Adenosylcobinamide-GDP  (cytosol)
   Genes: peg.1967

Genes: peg.639, peg.1965, peg.1257, peg.1966, peg.1967

Subsystem: Cobalamin synthesis